One subsystem of Path2Models BMID000000142207, a genome-scale metabolic model of Anabaena sp. 90: 1 reaction and 1 gene.
The model assigns no subsystems; reactions are grouped by the KEGG pathway of their KEGG reaction, so a group may be only a fragment of its pathway. Arrows are two-way because the pipeline did not curate directions.

reaction | equation | compartment | EC | gene rule | PMID
(1S,2R)-1-C-(indol-3-yl)glycerol 3-phosphate D-glyceraldehyde-3-phosphate-lyase | indole + D-glyceraldehyde 3-phosphate ⇌ (1S,2R)-1-C-(indol-3-yl)glycerol 3-phosphate(2-) | intracellular | 4.1.2.8, 4.2.1.20 | ANA_C10878 | -

Subsystem: Benzoxazinoid biosynthesis